Glyoxylate and dicarboxylate metabolism in Lacticaseibacillus saniviri JCM 17471 = DSM 24301
Subsystem of 1293598.4 (emmamglass/ProbioticsAndWomensHealth), a genome-scale metabolic model of Lacticaseibacillus saniviri JCM 17471 = DSM 24301. It holds 7 reactions and 11 genes.
The model file names no subsystems; reactions are grouped by the subsystem or pathway that their identifiers have in BiGG, VMH, KEGG or MetaCyc, so a group may be only a fragment of its pathway.
Identifiers like lwi:UE46_00685 are KEGG genes, often of other species, which seem to stand in for this genome's matching genes.

1. Phosphoglycolate Phosphatase, Glyoxysomal (rxn35247_c), EC 3.1.3.18
   2-Phosphoglycolate + H2O → Phosphate + Glycolate  (cytosol)
   Genes: lwi:UE46_00685 or lpar:FAM21731_00495 or dein:DAAJ005_11010

2. (S)-2-Hydroxy-Acid Oxidase (rxn34231_c), EC 1.1.3.15
   O2 + Glycolate → H2O2 + Glyoxalate  (cytosol)
   Genes: bts:Btus_1991 or lbt:AYR52_09190

3. Glycolate dehydrogenase (NAD) (rxn34300_c), EC 1.1.1.26, 1.1.1.29, 1.1.99.14
   NAD + Glycolate ⇌ NADH + Glyoxalate + H+  (cytosol)
   Genes: lbn:LBUCD034_0032

4. 2-Keto-4-Hydroxyglutaric Aldolase (rxn18964_c), EC 4.1.3.16, 4.1.3.42
   4-Hydroxy-2-oxoglutarate ⇌ Pyruvate + Glyoxalate  (cytosol)
   Genes: lrh:LGG_00052

5. CAT (rxn31381_c), EC 1.11.1.21, 1.11.1.6
   2 H2O2 → 2 H2O + O2  (cytosol)
   Genes: bast:BAST_0262

6. (2S)-ethylmalonyl-CoA epimerase (rxn16825_c), EC 5.1.99.1
   Ethylmalonyl-CoA ⇌ (2R)-ethylmalonyl-CoA  (cytosol)
   Genes: mgg:MPLG2_1128

7. Aminomethyltransferase (rxn19763_c), EC 1.4.4.2, 1.8.1.4, 2.1.2.10
   NAD + Glycine + Tetrahydrofolate ⇌ NADH + CO2 + NH3 + 5-10-Methylenetetrahydrofolate  (cytosol)
   Genes: lca:LSEI_1308 or lrl:LC705_01212